Amino sugar and nucleotide sugar metabolism in Campylobacter jejuni subsp. jejuni 00-2544
Subsystem of 1383068.3 (emmamglass/PATHGENN), a genome-scale metabolic model of Campylobacter jejuni subsp. jejuni 00-2544. It holds 19 reactions and 18 genes.
The model file names no subsystems; reactions are grouped by the subsystem or pathway that their identifiers have in BiGG, VMH, KEGG or MetaCyc, so a group may be only a fragment of its pathway.
Identifiers like gdj:Gdia_1396 are KEGG genes, often of other species, which seem to stand in for this genome's matching genes.

1. chitobiose N-acetylglucosaminohydrolase (rxn15005_c), EC 3.2.1.52
   Chitobiose + H2O <-> 2 N-Acetyl-beta-D-glucosamine  (cytosol)
   Genes: gdj:Gdia_1396

2. phosphoenolpyruvate:N-acetyl-D-mannosamine C-(1-carboxyvinyl)transferase (phosphate-hydrolysing, 2-carboxy-2-oxoethyl-forming) (rxn15255_c), EC 2.5.1.56
   N-Acetyl-D-mannosamine + H2O + Phosphoenolpyruvate -> 5-acetamido-3,5-dideoxy-D-glycero-beta-D-galacto-non-2-ulopyranosonate + Phosphate  (cytosol)
   Genes: cje:Cj1141

3. CTP:N-acetylneuraminate cytidylyltransferase (rxn15146_c), EC 2.7.7.43
   5-acetamido-3,5-dideoxy-D-glycero-beta-D-galacto-non-2-ulopyranosonate + CTP -> CMP-N-acetylneuraminate + PPi + H+  (cytosol)
   Genes: cje:Cj1143

4. Phosphoenolpyruvate:N-Acetyl-D-Mannosamine-6-Phosphate C-(1-Carboxyvinyl)Transferase (Phosphate-Hydrolysing, 2-Carboxy-2-Oxoethyl-Forming) (rxn03064_c), EC 2.5.1.56, 2.5.1.57
   N-Acetylmannosamine 6-phosphate + H2O + Phosphoenolpyruvate -> N-Acetylneuraminate 9-phosphate + Phosphate  (cytosol)
   Genes: cje:Cj1141

5. Ctp:N-Glycoloylneuraminate Cytidylyltransferase (rxn02943_c), EC 2.7.7.43
   NeuNGc + CTP -> CMP-NeuNGc + PPi + H+  (cytosol)
   Genes: cje:Cj1143

6. acetyl-CoA:UDP-4-amino-4,6-dideoxy-N-acetyl-beta-L-altrosamine 4-N-acetyltransferase (rxn16683_c), EC 2.3.1.-, 2.3.1.202
   Acetyl-CoA + UDP-2-acetamido-4-amino-2,4,6-trideoxy-beta-L-altrose -> CoA + H+ + UDP-2,4-bis(acetamido)-2,4,6-trideoxy-beta-L-altropyranose  (cytosol)
   Genes: cje:Cj1313

7. UDP-2,4-bis(acetamido)-2,4,6-trideoxy-beta-L-altropyranose hydrolase (rxn16675_c), EC 3.6.1.57
   UDP-2,4-bis(acetamido)-2,4,6-trideoxy-beta-L-altropyranose + H2O <-> 2,4-Bis(acetamido)-2,4,6-trideoxy-beta-L-altropyranose + UDP  (cytosol)
   Genes: cje:Cj1312

8. phosphoenolpyruvate:2,4-bis(acetylamino)-2,4,6-trideoxy-beta-L-altropyranose transferase (phosphate-hydrolysing, 2,7-acetylamino-transfering, 2-carboxy-2-oxoethyl-forming) (rxn16682_c), EC 2.5.1.97
   2,4-Bis(acetamido)-2,4,6-trideoxy-beta-L-altropyranose + H2O + Phosphoenolpyruvate -> 5,7-Bis(acetylamino)-3,5,7,9-tetradeoxy-L-glycero-alpha-L-manno-2-nonulopyranosonic acid + Phosphate  (cytosol)
   Genes: cjp:A911_06405

9. CTP:pseudaminate cytidylyltransferase (rxn16684_c), EC 2.7.7.81
   CTP + 5,7-Bis(acetylamino)-3,5,7,9-tetradeoxy-L-glycero-alpha-L-manno-2-nonulopyranosonic acid -> CMP-5,7-diacetamido-3,5,7,9-tetradeoxy-L-glycero-alpha-L-manno-non-2-ulopyranosonate + PPi + H+  (cytosol)
   Genes: cje:Cj1311

10. Phosphoglucosamine Mutase (rxn32450_c), EC 5.4.2.10
   D-Glucosamine phosphate <-> D-Glucosamine1-phosphate  (cytosol)
   Genes: cjn:ICDCCJ07001_328

11. Glucosamine-1-Phosphate N-Acetyltransferase (rxn30020_c), EC 2.3.1.157
   D-Glucosamine1-phosphate + Acetyl-CoA -> CoA + H+ + N-Acetyl-D-glucosamine1-phosphate  (cytosol)
   Genes: cjej:N564_00798

12. Udp-N-Acetylglucosamine Diphosphorylase (rxn30068_c), EC 2.7.7.23
   N-Acetyl-D-glucosamine1-phosphate + UTP <-> PPi + UDP-N-acetylglucosamine  (cytosol)
   Genes: cjej:N564_00798

13. UDP-N-acetyl-D-glucosamine 2-epimerase (rxn00297_c), EC 5.1.3.14
   UDP-N-acetylglucosamine <-> UDP-N-acetyl-D-mannosamine  (cytosol)
   Genes: gka:GK3126

14. Udp-N-Acetylglucosamine Hydro-Lyase (Inverting; Udp-2-Acetamido-2,6-Dideoxy-Beta-L-Arabino-Hexos-4-Ulose-Forming) (rxn16543_c), EC 4.2.1.115
   UDP-N-acetylglucosamine -> UDP-2-acetamido-2,6-dideoxy-beta-L-arabino-4-hexulose + H2O  (cytosol)
   Genes: samy:DB32_004138 or cje:Cj1293

15. Udp-4-Amino-4,6-Dideoxy-N-Acetyl-Beta-L-Altrosamine:2-Oxoglutarate Aminotransferase (rxn16666_c), EC 2.6.1.92
   UDP-2-acetamido-4-amino-2,4,6-trideoxy-beta-L-altrose + 2-Oxoglutarate <-> L-Glutamate + UDP-2-acetamido-2,6-dideoxy-beta-L-arabino-4-hexulose  (cytosol)
   Genes: psyt:DSAG12_01861 or cje:Cj1294

16. rxn07474 (rxn07474_c), EC 2.6.1.87, 2.6.1.92
   UDP-L-Ara4O + L-Glutamate <-> UDP-L-Ara4N + 2-Oxoglutarate  (cytosol)
   Genes: hpak:JT17_03390 or arg:QT11_C0001G0506

17. Phosphoenolpyruvate:Udp-N-Acetyl-D-Glucosamine 1-Carboxyvinyl-Transferase (rxn00461_c), EC 2.5.1.7
   UDP-N-acetylglucosamine + Phosphoenolpyruvate -> UDP-N-acetylglucosamine enolpyruvate + Phosphate  (cytosol)
   Genes: cji:CJSA_0813

18. UDP-N-acetylmuramate:NADP+ oxidoreductase (rxn02285_c), EC 1.1.1.158, 1.3.1.98
   NADP + UDP-MurNAc <-> NADPH + H+ + UDP-N-acetylglucosamine enolpyruvate  (cytosol)
   Genes: cje:Cj1676

19. UDP-N-acetylmuramate:NADP+ oxidoreductase (rxn02284_c), EC 1.1.1.158, 1.3.1.98
   UDP-MurNAc + NAD <-> NADH + H+ + UDP-N-acetylglucosamine enolpyruvate  (cytosol)
   Genes: cje:Cj1676